Citric Acid Cycle in an organism or community that the file does not name
Subsystem of ModelinRefCondition_s7p (SystemsBioinformatics/cbmpy), a genome-scale metabolic model of an organism or community that the file does not name. It holds 7 reactions.
The model file names no subsystems; reactions are grouped by the subsystem or pathway that their identifiers have in BiGG, VMH, KEGG or MetaCyc, so a group may be only a fragment of its pathway.

1. isocitrate dehydrogenase (NADP)
   NADP+ + Isocitrate → CO2 + NADPH + 2-Oxoglutarate  (cytosol)

2. 2 oxoglutarate decarboxylase, EC 4.1.1.71
   2-Oxoglutarate + H+ → CO2 + Succinic semialdehyde  (cytosol)

3. Succinate dehydrogenase, EC 1.3.5.1
   Succinate [cytosol] + FAD [cytosol] ⇌ FADH2 [extracellular space] + Fumarate [cytosol]

4. fumarase, EC 4.2.1.2
   H2O + Fumarate ⇌ L-Malate  (cytosol)

5. malate dehydrogenase, EC 1.1.1.299, 1.1.1.37
   NAD+ + L-Malate ⇌ H+ + NADH + Oxaloacetate  (cytosol)

6. citrate synthase, EC 2.3.3.1, 2.3.3.16, 2.3.3.3
   H2O + Acetyl-CoA + Oxaloacetate → H+ + CoA + Citrate  (cytosol)

7. succinyl-CoA synthetase (ADP-forming), EC 6.2.1.5
   ATP + CoA + Succinate ⇌ ADP + Phosphate + Succinyl-CoA  (cytosol)